Pathway: O-Antigen nucleotide sugar biosynthesis - Bifidobacterium adolescentis JCM 19861
KEGG pathway bfj00541
Organism: Bifidobacterium adolescentis JCM 19861 (Prokaryotes > Bacteria > Actinomycetota > Bifidobacterium)
Derived from the reference map by orthology, which does not show that the pathway is active here.
Class: Metabolism > Glycan biosynthesis and metabolism

dTDP-L-Rha biosynthesis, Glc-1P => dTDP-L-Rha (module M00793, complete in this genome):
(1) D-Glucose 1-phosphate => dTDP-glucose. dTTP + D-Glucose 1-phosphate <=> Diphosphate + dTDP-glucose (R02328, EC 2.7.7.24). Catalysed by glucose-1-phosphate thymidylyltransferase: rfbA_1 (B19861_16150), rfbA_2 (B19861_17340).
(2) dTDP-glucose => dTDP-4-oxo-6-deoxy-D-glucose. dTDP-glucose <=> dTDP-4-oxo-6-deoxy-D-glucose + H2O (R06513, EC 4.2.1.46). Catalysed by dTDP-glucose 4,6-dehydratase: rfbB_1 (B19861_16170), rfbB_2 (B19861_17180), rfbB_3 (B19861_17240).
(3) dTDP-4-oxo-6-deoxy-D-glucose <=> dTDP-4-dehydro-beta-L-rhamnose (R06514, EC 5.1.3.13). Catalysed by dTDP-4-dehydrorhamnose 3,5-epimerase/reductase: B19861_16160, B19861_17230.
(4) dTDP-4-dehydro-beta-L-rhamnose => dTDP-L-rhamnose. dTDP-L-rhamnose + NADP+ <=> dTDP-4-dehydro-beta-L-rhamnose + NADPH + H+ (R02777, EC 1.1.1.133). Catalysed by dTDP-4-dehydrorhamnose 3,5-epimerase/reductase: B19861_16160, B19861_17230.

Further reactions:
- UDP-glucose => UDP-glucuronate. UDP-glucose + H2O + 2 NAD+ <=> UDP-glucuronate + 2 NADH + 2 H+ (R00286, EC 1.1.1.22). Catalysed by UDPglucose 6-dehydrogenase: B19861_16250, B19861_17210.
- D-Glucose 1-phosphate <=> UDP-glucose. UTP + D-Glucose 1-phosphate <=> Diphosphate + UDP-glucose (R00289, EC 2.7.7.9). Catalysed by UTP--glucose-1-phosphate uridylyltransferase: B19861_08980.
- N-Acetyl-alpha-D-glucosamine 1-phosphate => UDP-N-acetyl-alpha-D-glucosamine. UTP + N-Acetyl-alpha-D-glucosamine 1-phosphate <=> Diphosphate + UDP-N-acetyl-alpha-D-glucosamine (R00416, EC 2.7.7.23). Catalysed by bifunctional UDP-N-acetylglucosamine pyrophosphorylase / glucosamine-1-phosphate N-acetyltransferase: glmU (B19861_10540).

Modules complete in this genome:
- dTDP-L-Rha biosynthesis, Glc-1P => dTDP-L-Rha (M00793)
